One subsystem of GCA_010120595.1 (dienerlab/2026_strain_course), a genome-scale metabolic model of an organism or community that the file does not name: 14 reactions and 5 genes.

reaction | equation | compartment | EC | gene rule | PMID
UTP:alpha-D-glucose-1-phosphate uridylyltransferase | UTP + Glucose-1-phosphate ⇌ PPi + UDP-glucose | cytosol | 2.7.7.64, 2.7.7.9 | CP038020_1_205 | -
ATP:D-fructose 6-phosphotransferase | ATP + D-Fructose → H+ + ADP + D-fructose-6-phosphate | cytosol | 2.7.1.1, 2.7.1.2 | CP038020_1_1316 | -
D-glucose-6-phosphate aldose-ketose-isomerase | D-glucose-6-phosphate ⇌ D-fructose-6-phosphate | cytosol | 5.3.1.9 | CP038020_1_667 | -
beta-D-Glucose 6-phosphate ketol-isomerase | beta-D-Glucose 6-phosphate ⇌ D-fructose-6-phosphate | cytosol | 5.3.1.9 | CP038020_1_667 | -
alpha-D-Glucose 1-phosphate 1,6-phosphomutase | Glucose-1-phosphate ⇌ D-glucose-6-phosphate | cytosol | 5.4.2.2 | CP038020_1_1358 | -
alpha-D-Glucose 6-phosphate ketol-isomerase | D-glucose-6-phosphate ⇌ beta-D-Glucose 6-phosphate | cytosol | 5.3.1.9 | CP038020_1_667 | -
alpha-D-glucose 1,6-phosphomutase | Glucose-1-phosphate ⇌ beta-D-Glucose 6-phosphate | cytosol | 5.4.2.2 | CP038020_1_1358 | -
D-Ribose 1,5-phosphomutase | Ribose 1-phosphate ⇌ ribose-5-phosphate | cytosol | 5.4.2.7 | CP038020_1_1358 or CP038020_1_1655 | -
alpha-D-Hexose 1-phosphate 1,6-phosphomutase | alpha-D-Hexose 1-phosphate ⇌ alpha-D-Hexose 6-phosphate | cytosol | 5.4.2.2 | CP038020_1_1358 | -
UTP:beta-L-arabinose-1-phosphate uridylyltransferase | UTP + beta-L-Arabinose 1-phosphate ⇌ PPi + UDP-L-arabinose | cytosol | 2.7.7.64, 2.7.7.9 | CP038020_1_205 | -
ATP:D-fructose 6-phosphotransferase | ATP + D-Fructose → H+ + ADP + 6-O-phosphonato-beta-D-fructofuranose | cytosol | 2.7.1.1, 2.7.1.2 | CP038020_1_1316 | -
alpha-D-Glucose 6-phosphate ketol-isomerase | 6-O-phosphonato-alpha-D-glucopyranose ⇌ 6-O-phosphonato-beta-D-fructofuranose | cytosol | 5.3.1.9 | CP038020_1_667 | -
D-Ribose 1,5-phosphomutase | Ribose 1-phosphate ⇌ alpha-D-Ribose 5-phosphate | cytosol | 5.4.2.7 | CP038020_1_1358 or CP038020_1_1655 | -
ATP:D-fructose 6-phosphotransferase | ATP + FRUCTOSE → H+ + ADP + 6-O-phosphonato-beta-D-fructofuranose | cytosol | 2.7.1.1, 2.7.1.2 | CP038020_1_1316 | -

Genes: CP038020_1_205, CP038020_1_1316, CP038020_1_667, CP038020_1_1358, CP038020_1_1655

Subsystem: sucrose degradation II (sucrose synthase)